AGORA2 Cutibacterium acnes FZ1 2 0: Glyoxylate and dicarboxylate metabolism
Organism: Cutibacterium acnes FZ1 2 0
6 reactions and 5 genes.

1. 2-Hydroxy-3-oxoadipate glyoxylate-lyase (carboxylating)
   2-Hydroxy-3-oxoadipate + CO2 ⇌ 2-Oxoglutarate + glyoxylate + H+  (cytosol)
   Genes: TIA1EST31_RS06645

2. Glyoxylate Oxidase
   glyoxylate + H2O + NAD+ → 2 H+ + NADH + oxalate(2-)  (cytosol)
   Genes: WP_002543962.1
   MetaNetX MNXR100304

3. Glycerate Kinase, EC 2.7.1.165, 2.7.1.31
   ATP + D-glycerate → D-Glycerate 2-phosphate + ADP + H+  (cytosol)
   Genes: TIA1EST31_RS05080 or WP_002520548.1
   KEGG R08572; MetaNetX MNXR100329

4. Ketohexokinase (D-Xylulose), EC 2.7.1.5
   ATP + D-xylulose → ADP + H+ + D-Xylulose 1-phosphate  (cytosol)
   KEGG R01902; MetaNetX MNXR100937

5. D-Fructose 1-Phosphate D-Glyceraldehyde-3-Phosphate-Lyase, EC 4.1.2.19
   D-Xylulose 1-phosphate ⇌ Dihydroxyacetone phosphate + glycolaldehyde  (cytosol)
   KEGG R01785; MetaNetX MNXR99462

6. Phosphoglycolate Phosphatase, EC 3.1.3.18
   2-phosphonatoglycolate(3-) + H2O → glycolate + phosphate  (cytosol)
   Genes: TIA1EST31_RS00145
   MetaNetX MNXR4193

Genes: TIA1EST31_RS06645, WP_002543962.1, TIA1EST31_RS05080, WP_002520548.1, TIA1EST31_RS00145